Fructose and mannose metabolism in an organism or community that the file does not name
Subsystem of EhellemSwiss (maureencarey/paradigm), a genome-scale metabolic model of an organism or community that the file does not name. It holds 3 reactions and 2 genes.
The model file names no subsystems; reactions are grouped by the subsystem or pathway that their identifiers have in BiGG, VMH, KEGG or MetaCyc, so a group may be only a fragment of its pathway.

1. Mannose 1 phosphate guanylyltransferase, EC 2.7.7.13
   GTP + H+ + D-Mannose 1-phosphate -> GDP-D-mannose + Diphosphate  (cytosol)
   Genes: KMI_110520-t26_1-p1

2. D sorbitol reductase, EC 1.1.1.21
   D-Glucose + H+ + NADPH -> NADP+ + D-Sorbitol  (cytosol)
   Genes: KMI_010780-t26_1-p1

3. D Fructose 1 phosphate D glyceraldehyde 3 phosphate lyase, EC 4.1.2.13
   D-Fructose 1-phosphate -> Dihydroxyacetone phosphate + D-Glyceraldehyde  (cytosol)

Genes: KMI_110520-t26_1-p1, KMI_010780-t26_1-p1